# Cardiolipin Biosynthesis CL(10:0/20:0/i-24:0/a-25:0) (SMP0600906)

Organism: Rattus norvegicus
Category: Metabolite Pathway / Metabolic
Propagated by homology from SMP0179045

## Description
Cardiolipin (CL) is an important component of the inner mitochondrial membrane where it constitutes about 20% of the total lipid composition. It is essential for the optimal function of numerous enzymes that are involved in mitochondrial energy metabolism (Wikipedia). Cardiolipin biosynthesis occurs mainly in the mitochondria, but there also exists an alternative synthesis route for CDP-diacylglycerol that takes place in the endoplasmic reticulum. This second route may supplement this pathway. All membrane-localized enzymes are coloured dark green in the image. First, dihydroxyacetone phosphate (or glycerone phosphate) from glycolysis is used by the cytosolic enzyme glycerol-3-phosphate dehydrogenase [NAD(+)] to synthesize sn-glycerol 3-phosphate. Second, the mitochondrial outer membrane enzyme glycerol-3-phosphate acyltransferase esterifies an acyl-group to the sn-1 position of sn-glycerol 3-phosphate to form 1-acyl-sn-glycerol 3-phosphate (lysophosphatidic acid or LPA). Third, the enzyme 1-acyl-sn-glycerol-3-phosphate acyltransferase converts LPA into phosphatidic acid (PA or 1,2-diacyl-sn-glycerol 3-phosphate) by esterifying an acyl-group to the sn-2 position of the glycerol backbone. PA is then transferred to the inner mitochondrial membrane to continue cardiolipin synthesis. Fourth, magnesium-dependent phosphatidate cytidylyltransferase catalyzes the conversion of PA into CDP-diacylglycerol. Fifth, CDP-diacylglycerol--glycerol-3-phosphate 3-phosphatidyltransferase synthesizes phosphatidylglycerophosphate (PGP). Sixth, phosphatidylglycerophosphatase and protein-tyrosine phosphatase dephosphorylates PGP to form phosphatidylglycerol (PG). Last, cardiolipin synthase catalyzes the synthesis of cardiolipin by transferring a phosphatidyl group from a second CDP-diacylglycerol to PG. It requires a divalent metal cation cofactor.

## References
PMID 15057822, PMID 22673903, PMID 15489334, PMID 15632090